NADH to cytochrome bd oxidase electron transfer I in an organism or community that the file does not name
Subsystem of L_lactis_3A (DriesClose/Validation-PaRMMoSaHN), a genome-scale metabolic model of an organism or community that the file does not name. It holds 15 reactions and 6 genes.

reaction | equation | compartment | EC | gene rule | PMID
quinone reductase | H+ + NADH + Menaquinone 7 -> NAD + mql7 | cytosol | 7.1.1.2, 1.6.5.3 | EABAIN_00225 or EABAIN_01915 | -
NADH:ubiquinone oxidoreductase | H+ + NADH + Q -> NAD + QH2 | cytosol | 7.1.1.2, 1.6.5.3 | EABAIN_01915 or EABAIN_04430 or EABAIN_04435 | -
cytochrome oxidase bd (ubiquinol-8: 2 protons) (periplasm) | 2 H+ [cytosol] + 0.5 O2 [cytosol] + Ubiquinol-8 [cytosol] -> H2O [cytosol] + 2 H+ [extracellular space] + Ubiquinone-8 [cytosol] | several | 7.1.1.7, 1.10.3.14 | EABAIN_03855 and EABAIN_03860 | -
NADH dehydrogenase (ubiquinone-8 & 3 protons) (periplasm) | 5 H+ [cytosol] + NADH [cytosol] + Ubiquinone-8 [cytosol] <-> NAD [cytosol] + 4 H+ [extracellular space] + Ubiquinol-8 [cytosol] | several | 7.1.1.2, 1.6.5.3 | EABAIN_01915 | -
dihydronicotinamide adenine dinucleotide-coenzyme Q reductase | H+ + NADH + Ubiquinone-8 -> NAD + Ubiquinol-8 | cytosol | 7.1.1.2, 1.6.5.3 | EABAIN_01915 | -
Complex I dehydrogenase | H+ + NADH + Ubiquinone-6 -> NAD + Ubiquinol-6 | cytosol | 7.1.1.2, 1.6.5.3 | EABAIN_01915 | -
ubiquinol oxidase | 4 H+ [cytosol] + O2 [cytosol] + 2 Ubiquinol-8 [cytosol] -> 2 H2O [cytosol] + 4 H+ [extracellular space] + 2 Ubiquinone-8 [cytosol] | several | 7.1.1.7, 1.10.3.14 | EABAIN_03855 and EABAIN_03860 | -
NADH dehydrogenase (menaquinone-7 & 4 protons) | 5 H+ [cytosol] + NADH [cytosol] + Menaquinone 7 [cytosol] -> NAD [cytosol] + 4 H+ [extracellular space] + mql7 [cytosol] | several | 7.1.1.2, 1.6.5.3 | EABAIN_01915 | -
NADH dehydrogenase (methylmenaquinone-7 & 4 protons) | 5 H+ [cytosol] + NADH [cytosol] + methylmenaquinone 7 [cytosol] <-> NAD [cytosol] + 4 H+ [extracellular space] + methymenaquinol 7 [cytosol] | several | 7.1.1.2, 1.6.5.3 | EABAIN_01915 | -
NADH dehydrogenase (menaquinone-8 & 0 protons) | H+ + NADH + Menaquinone 8 -> NAD + Menaquinol 8 | cytosol | 7.1.1.2, 1.6.5.3 | EABAIN_01915 | -
NADH dehydrogenase (menaquinone-8 & 3 protons) (periplasm) | NAD [cytosol] + 3 H+ [extracellular space] + Menaquinol 8 [cytosol] -> 4 H+ [cytosol] + NADH [cytosol] + Menaquinone 8 [cytosol] | several | 7.1.1.2, 1.6.5.3 | EABAIN_01915 | -
NADH dehydrogenase (menaquinone-8 & 2 protons) | 3 H+ [cytosol] + NADH [cytosol] + Menaquinone 8 [cytosol] -> NAD [cytosol] + 2 H+ [extracellular space] + Menaquinol 8 [cytosol] | several | 7.1.1.2, 1.6.5.3 | EABAIN_01915 | -
NADH dehydrogenase (demethylmenaquinone-8 & 3 protons) (periplasm) | NAD [cytosol] + 3 H+ [extracellular space] + 2-Demethylmenaquinol 8 [cytosol] -> 4 H+ [cytosol] + NADH [cytosol] + 2-Demethylmenaquinone 8 [cytosol] | several | 7.1.1.2, 1.6.5.3 | EABAIN_01915 | -
quinone reductase | H+ + NADH + 2-Demethylmenaquinone 8 -> NAD + 2-Demethylmenaquinol 8 | cytosol | 7.1.1.2, 1.6.5.3 | EABAIN_00225 or EABAIN_01915 | -
NADH dehydrogenase (demethylmenaquinone-8 & 2.8 protons) | 3.8 H+ [cytosol] + NADH [cytosol] + 2-Demethylmenaquinone 8 [cytosol] -> NAD [cytosol] + 2.8 H+ [extracellular space] + 2-Demethylmenaquinol 8 [cytosol] | several | 7.1.1.2, 1.6.5.3 | EABAIN_01915 | -

Genes: EABAIN_00225, EABAIN_01915, EABAIN_04430, EABAIN_04435, EABAIN_03855, EABAIN_03860